Alanine, aspartate and glutamate metabolism in Intestinimonas butyriciproducens
Subsystem of . (ModelSEED/MicrobiomeNotebooks), a genome-scale metabolic model of Intestinimonas butyriciproducens. It holds 16 reactions and 21 genes.
The model file names no subsystems; reactions are grouped by the subsystem or pathway that their identifiers have in BiGG, VMH, KEGG or MetaCyc, so a group may be only a fragment of its pathway.

- H2O + 2 ATP + CO2 + NH3 => 2 ADP + Phosphate + 3 H+ + Carbamoylphosphate in the cytosol. Carbon-dioxide:ammonia ligase (ADP-forming,carbamate-phosphorylating) (EC 6.3.4.16, 6.3.4.16-), encoded by GDCFAC_12395.
- H2O + ATP + L-Aspartate + L-Glutamine => PPi + AMP + L-Glutamate + 2 H+ + L-Asparagine in the cytosol. L-aspartate:L-glutamine amido-ligase (AMP-forming) (EC 6.3.5.4), encoded by GDCFAC_12640.
- L-Glutamine + D-fructose-6-phosphate <=> L-Glutamate + D-Glucosamine phosphate in the cytosol. L-glutamine:D-fructose-6-phosphate isomerase (deaminating) (EC 2.6.1.16), encoded by GDCFAC_07410.
- ATP + NH3 + L-Glutamate => ADP + Phosphate + L-Glutamine + H+ in the cytosol. L-Glutamate:ammonia ligase (ADP-forming) (EC 6.3.1.2), encoded by GDCFAC_08905.
- H2O + L-Glutamine => NH3 + L-Glutamate in the cytosol. L-Glutamine amidohydrolase (EC 3.5.1.2, 3.5.1.38, 6.3.5.4), encoded by GDCFAC_06145 and GDCFAC_06150 and GDCFAC_12700.
- H2O + NADP + L-Glutamate <=> NADPH + NH3 + 2-Oxoglutarate + H+ in the cytosol. L-Glutamate:NADP+ oxidoreductase (deaminating) (EC 1.4.1.3, 1.4.1.4), encoded by GDCFAC_10160 or GDCFAC_08880 or GDCFAC_08885.
- 2-Oxoglutarate + L-Aspartate <=> L-Glutamate + Oxaloacetate in the cytosol. L-Aspartate:2-oxoglutarate aminotransferase (EC 2.6.1.1), encoded by GDCFAC_06320 or GDCFAC_10550 or GDCFAC_10710 or GDCFAC_11705 or GDCFAC_13920 or GDCFAC_11705.
- NADP + 2 L-Glutamate <=> NADPH + 2-Oxoglutarate + L-Glutamine + H+ in the cytosol. L-Glutamate:NADP+ oxidoreductase (transaminating) (EC 1.4.1.13), encoded by GDCFAC_08885 and GDCFAC_08880.
- H2O + L-Asparagine => NH3 + L-Aspartate in the cytosol. L-Asparagine amidohydrolase (EC 3.5.1.1, 3.5.1.38), encoded by GDCFAC_03540.
- ATP + NH3 + L-Aspartate => PPi + AMP + 2 H+ + L-Asparagine in the cytosol. L-Aspartate:ammonia ligase (AMP-forming) (EC 6.3.1.1, 6.3.5.4), encoded by GDCFAC_10730.
- L-Aspartate <=> D-Aspartate in the cytosol. aspartate racemase (EC 5.1.1.13), encoded by GDCFAC_00360.
- ATP + L-Aspartate + Citrulline => PPi + AMP + 2 H+ + L-Argininosuccinate in the cytosol. L-Citrulline:L-aspartate ligase (AMP-forming) (EC 6.3.4.5), encoded by GDCFAC_05605.
- L-Argininosuccinate <=> L-Arginine + Fumarate in the cytosol. 2-(Nomega-L-arginino)succinate arginine-lyase (fumarate-forming) (EC 4.3.2.1), encoded by GDCFAC_05610.
- L-Aspartate <=> NH3 + Fumarate in the cytosol. L-Aspartate ammonia-lyase (EC 3.5.1.38, 4.3.1.1), encoded by GDCFAC_00505.
- L-Alanine + Glyoxalate => Pyruvate + Glycine in the cytosol. L-Alanine:glyoxylate aminotransferase (EC 2.6.1.44), no gene assigned.
- NADH + NH3 + Pyruvate + H+ => H2O + NAD + L-Alanine in the cytosol. L-Alanine:NAD+ oxidoreductase (deaminating) (EC 1.4.1.1), no gene assigned.